Organism: Rattus norvegicus
Category: Metabolic

Reactions and transport:
1. NADH + Dihydroxyacetone phosphate + Hydrogen Ion => NAD + Glycerol 3-phosphate; catalyst: Glycerol-3-phosphate dehydrogenase [NAD(+)], cytoplasmic (Gpd1l)
2. Heneicosanoyl-CoA + Glycerol 3-phosphate => Coenzyme A + LPA(21:0/0:0); catalyst: Glycerol-3-phosphate acyltransferase 2, mitochondrial (Gpat2)
3. Transport: LPA(21:0/0:0) [Mitochondrial Outer Membrane] => LPA(21:0/0:0) [Endoplasmic Reticulum Membrane]
4. LPA(21:0/0:0) + Tetradecanoyl-CoA => Coenzyme A + PA(21:0/14:0); catalyst: 1-acylglycerol-3-phosphate O-acyltransferase 1
5. Water + PA(21:0/14:0) => DG(21:0/14:0/0:0) + Phosphate; catalyst: Lipin 2
6. Isoheneicosanoyl-CoA + DG(21:0/14:0/0:0) => Coenzyme A + TG(21:0/14:0/i-21:0); catalyst: Diacylglycerol O-acyltransferase (Dgat1)

Linked pathways:
Glycolysis via Dihydroxyacetone phosphate

Proteins:
Glycerol-3-phosphate dehydrogenase [NAD(+)] (Gpd1l, D3ZAP9); Glycerol-3-phosphate acyltransferase 2, mitochondrial (Gpat2, D3ZI76); 1-acylglycerol-3-phosphate O-acyltransferase 1; Lipin 2; Diacylglycerol O-acyltransferase 1 (Dgat1, Q9ERM3)

Metabolites:
Coenzyme A; DG(21:0/14:0/0:0); Dihydroxyacetone phosphate; Glycerol 3-phosphate; Heneicosanoyl-CoA; Hydrogen Ion; Isoheneicosanoyl-CoA; LPA(21:0/0:0); NAD; NADH; PA(21:0/14:0); Phosphate; TG(21:0/14:0/i-21:0); Tetradecanoyl-CoA; Water

Description:
A triglyceride (TG, triacylglycerol, TAG, or triacylglyceride) is an ester derived from glycerol and three fatty acids. Triglycerides are the main constituents of body fat in humans and other animals, as well as vegetable fat. They are also present in the blood to enable the bidirectional transference of adipose fat and blood glucose from the liver, and are a major component of human skin oils (Wikipedia). De novo biosynthesis of triglycerides is also known as the phosphatidic acid pathway, and it is mainly associated with the liver and adipose tissue. All membrane-localized enzymes are coloured dark green in the image. First, dihydroxyacetone phosphate (or glycerone phosphate) from glycolysis is used by the cytosolic enzyme glycerol-3-phosphate dehydrogenase [NAD(+)] to synthesize sn-glycerol 3-phosphate. Second, the mitochondrial outer membrane enzyme glycerol-3-phosphate acyltransferase esterifies an acyl-group to the sn-1 position of sn-glycerol 3-phosphate to form 1-acyl-sn-glycerol 3-phosphate (lysophosphatidic acid or LPA). The next three steps are localized to the endoplasmic reticulum membrane. The enzyme 1-acyl-sn-glycerol-3-phosphate acyltransferase converts LPA into phosphatidic acid (1,2-diacyl-sn-glycerol 3-phosphate) by esterifying an acyl-group to the sn-2 position of the glycerol backbone. Next, magnesium-dependent phosphatidate phosphatase catalyzes the conversion of phosphatidic acid into diacylglycerol. Last, the enzyme diacylglycerol O-acyltransferase synthesizes triacylglycerol from diacylglycerol and a fatty acyl-CoA.

Pathway: De Novo Triacylglycerol Biosynthesis TG(21:0/14:0/i-21:0) (SMP0105778, PW106819)